MetaCyc:L-citrulline biosynthesis in an organism or community that the file does not name
Subsystem of Model Exported from COBRA Toolbox (emilpaulitz/PCM), a genome-scale metabolic model of an organism or community that the file does not name. It holds 10 reactions and 5 genes.

- H2O, water + Glutamine -> Glutamate + Ammonia in the chloroplast. L-glutamine amidohydrolase (EC 1.4.7.1, 2.6.1.85, 6.3.4.2, 6.3.5.5), encoded by ATZin9_2G29380.
- Glutamate + L-glutamic -> alpha-Ketoglutarate, 2-Oxoglutarate + L-Ornithine + H+, proton in the chloroplast. L-ornithine:2-oxo-acid aminotransferase (reversible), no gene assigned. Evidence and GPR from Uniprot or BRENDA
- alpha-Ketoglutarate, 2-Oxoglutarate + L-Ornithine + H+, proton -> Glutamate + L-glutamic in the chloroplast. L-ornithine:2-oxo-acid aminotransferase, no gene assigned. Evidence and GPR from Uniprot or BRENDA
- L-glutamic -> H2O, water + H+, proton + (S)-1-pyrroline-5-carboxylate in the chloroplast. (spontaneous), no gene assigned.
- H2O, water + Glutamine -> Glutamate + Ammonia in the chloroplast. L-glutamine amidohydrolase (EC 1.4.7.1, 2.6.1.85, 6.3.4.2, 6.3.5.5), encoded by ATZin9_2G41300.
- H2O, water + Glutamine -> Glutamate + Ammonia in the chloroplast. L-glutamine amidohydrolase (EC 1.4.7.1, 2.6.1.85, 6.3.4.2, 6.3.5.5), encoded by ATZin9_5G13010.
- H2O, water + Glutamine -> Glutamate + Ammonia in the chloroplast. L-glutamine amidohydrolase (EC 1.4.7.1, 2.6.1.85, 6.3.4.2, 6.3.5.5), encoded by ATZin9_5G51920.
- H2O, water + H+, proton + (S)-1-pyrroline-5-carboxylate -> L-glutamic in the chloroplast. (spontaneous) (reversible), no gene assigned.
- L-Ornithine + Carbamoyl phosphate -> Orthophosphate + L-Citrulline in the chloroplast. Carbamoyl-phosphate:L-ornithine carbamoyltransferase (EC 2.1.3.3), encoded by ATZin9_1G67130.
- Orthophosphate + L-Citrulline -> L-Ornithine + Carbamoyl phosphate in the chloroplast. Carbamoyl-phosphate:L-ornithine carbamoyltransferase (reversible) (EC 2.1.3.3), encoded by ATZin9_1G67130.

Genes: ATZin9_2G29380, ATZin9_2G41300, ATZin9_5G13010, ATZin9_5G51920, ATZin9_1G67130